One subsystem of Path2Models BMID000000142707, a genome-scale metabolic model of Clostridium thermocellum (strain DSM 1313 / LMG 6656 / LQ8): 6 reactions and 11 genes.
The model assigns no subsystems; reactions are grouped by the KEGG pathway of their KEGG reaction, so a group may be only a fragment of its pathway. Arrows are two-way because the pipeline did not curate directions.

reaction | equation | compartment | EC | gene rule | PMID
UDP-N-acetylmuramoyl-L-alanine:D-glutamate ligase(ADP-forming) | H(+) + ADP + phosphate + UDP-N-acetylmuramoyl-L-alanyl-D-glutamate(4-) ⇌ UDP-N-acetylmuramoyl-L-alaninate(3-) + ATP + D-glutamate | intracellular | 6.3.2.9 | Clo1313_1172 | -
glutamate racemase | L-glutamate ⇌ D-glutamate | intracellular | 5.1.1.3 | Clo1313_2608 | -
UDP-N-acetylmuramate:L-alanine ligase (ADP-forming) | H(+) + UDP-N-acetylmuramoyl-L-alaninate(3-) + ADP + phosphate ⇌ ATP + L-alanine zwitterion + UDP-N-acetyl-alpha-D-muramate | intracellular | 6.3.2.8 | Clo1313_0214 | -
L-Glutamine amidohydrolase | H2O + L-glutamine zwitterion ⇌ NH4(+) + L-glutamate | intracellular | 1.4.1.13, 1.4.7.1, 3.5.1.2, 3.5.1.38, 4.3.3.6, 6.3.5.4, 6.3.5.5 | Clo1313_1357 or Clo1313_2031 or Clo1313_2038 or Clo1313_2303 | -
L-Glutamate:NADP+ oxidoreductase (deaminating) | H2O + NADP(+) + L-glutamate ⇌ H(+) + NH4(+) + 2-oxoglutarate + NADPH | intracellular | 1.4.1.13, 1.4.1.2, 1.4.1.3, 1.4.1.4 | Clo1313_1847 or Clo1313_1467 or Clo1313_1657 or Clo1313_1849 | -
L-glutamate:NAD+ oxidoreductase (deaminating) | H2O + NAD(+) + L-glutamate ⇌ H(+) + NADH(2-) + NH4(+) + 2-oxoglutarate | intracellular | 1.4.1.2, 1.4.1.3, 1.4.1.4 | Clo1313_1847 or Clo1313_1467 or Clo1313_1657 or Clo1313_1849 | -

Subsystem: D-Glutamine and D-glutamate metabolism